Listeria_monocytogenes_4b_F2365 (opencobra/cobratoolbox): Citric acid cycle
Organism: Listeria monocytogenes ATCC 19115
11 reactions and 7 genes.

1. aconitase, EC 4.2.1.3
   Citrate <=> Isocitrate  (cytosol)
   Genes: 265669.14.peg.1650

2. aconitase (half-reaction B, Isocitrate hydro-lyase), EC 4.2.1.3
   H2O + cis-Aconitate <=> Isocitrate  (cytosol)
   Genes: 265669.14.peg.1650

3. isocitrate dehydrogenase (NADP)
   NADP+ + Isocitrate => NADPH + CO2 + 2-Oxoglutarate  (cytosol)
   Genes: 265669.14.peg.1577

4. aconitase (half-reaction A, Citrate hydro-lyase), EC 4.2.1.3
   Citrate <=> H2O + cis-Aconitate  (cytosol)
   Genes: 265669.14.peg.1650

5. fumarate reductase
   Fumarate + Menaquinol 8 => Menaquinone 8 + Succinate  (cytosol)
   Genes: 265669.14.peg.374

6. fumarate reductase, EC 1.3.99.1
   Fumarate + 2-Demethylmenaquinol 8 => 2-Demethylmenaquinone 8 + Succinate  (cytosol)
   Genes: 265669.14.peg.374

7. fumarate reductase
   Fumarate + Ubiquinol-8 => Succinate + Ubiquinone-8  (cytosol)

8. fumarase, EC 4.2.1.2
   H2O + Fumarate <=> (S)-malate(2-)  (cytosol)
   Genes: 265669.14.peg.2247

9. malic enzyme (NAD), EC 1.1.1.38, 1.1.1.39
   NAD+ + (S)-malate(2-) => CO2 + NADH + pyruvate  (cytosol)
   Genes: 265669.14.peg.1929

10. pyruvate carboxylase, EC 6.4.1.1
   ATP + pyruvate + Bicarbonate => H+ + phosphate + ADP + Oxaloacetate  (cytosol)
   Genes: 265669.14.peg.1086

11. Oxaloacetate synthase, reversible
   H+ + CoA + Citrate <=> H2O + Acetyl-CoA + Oxaloacetate  (cytosol)
   Genes: 265669.14.peg.1578

Genes: 265669.14.peg.1650, 265669.14.peg.374, 265669.14.peg.2247, 265669.14.peg.1577, 265669.14.peg.1929, 265669.14.peg.1578, 265669.14.peg.1086